One subsystem of AGORA2 Streptococcus pneumoniae EU NP03, a genome-scale metabolic model of Streptococcus pneumoniae EU NP03, version 2.01: 160 reactions and 107 genes.

- ATP + H2O → ADP + H+ + phosphate in the cytosol. Demand for ATP, Cytosolic, no gene assigned. MetaNetX MNXR892.
- → DNA replication in the cytosol. DNA replication, encoded by CN66_RS11335 and CN66_RS08505 and unknown gene and CN66_RS06830 and CN66_RS11925 and CN66_RS07215 and CN66_RS13935 and CN66_RS07205 and CN66_RS13930 and CN66_RS11930 and CN66_RS07425 and CN66_RS07610 and CN66_RS07030 and CN66_RS08310 and CN66_RS08920 and unknown gene and CN66_RS09130 and CN66_RS10445 and CN66_RS09050 and CN66_RS11205 and CN66_RS07275 and CN66_RS08525 and CN66_RS08385.
- → Protein biosynthesis in the cytosol. Protein biosynthesis, encoded by CN66_RS04580 and CN66_RS04765 and CN66_RS04535 and CN66_RS05475 and CN66_RS05470 and CN66_RS11330 and CN66_RS04760 and CN66_RS10450 and CN66_RS06875 and CN66_RS04510 and CN66_RS09540 and CN66_RS06035 and CN66_RS13345 and CN66_RS06085 and unknown gene and CN66_RS04525 and CN66_RS10170 and CN66_RS06250 and CN66_RS04575 and CN66_RS04495 and CN66_RS04470 and CN66_RS04460 and CN66_RS06025 and CN66_RS04560 and CN66_RS13785 and CN66_RS13125 and CN66_RS06590 and CN66_RS07735 and CN66_RS13270 and (CN66_RS07795 or CN66_RS13445 or CN66_RS12710) and CN66_RS09815 and CN66_RS05985 and CN66_RS07740 and CN66_RS13855 and CN66_RS04550 and CN66_RS07130 and CN66_RS06940 and CN66_RS04685 and CN66_RS09680 and CN66_RS03915 and CN66_RS13170 and CN66_RS05365 and CN66_RS04540 and CN66_RS10810 and CN66_RS10970 and CN66_RS13440 and CN66_RS04480 and CN66_RS04890 and CN66_RS09280 and CN66_RS09310 and CN66_RS04485 and CN66_RS10440 and CN66_RS04515 and CN66_RS13980 and CN66_RS04475 and CN66_RS04530 and CN66_RS10830 and CN66_RS04545 and CN66_RS04500 and CN66_RS08480 and CN66_RS08470 and CN66_RS04505 and CN66_RS13735 and unknown gene and CN66_RS05490 and CN66_RS04520 and CN66_RS04585 and CN66_RS09545 and CN66_RS04885 and CN66_RS05465 and CN66_RS12595 and CN66_RS04595 and CN66_RS04465 and CN66_RS04490 and CN66_RS04555 and unknown gene and CN66_RS10165.
- → RNA transcription in the cytosol. RNA transcription, encoded by CN66_RS12430 and unknown gene and CN66_RS12435 and CN66_RS12850 and CN66_RS08315 and CN66_RS04590 and CN66_RS05915 and unknown gene and CN66_RS08955 and CN66_RS10525 and CN66_RS06895 and CN66_RS09055 and unknown gene.
Boundary reactions, cytosol, leaves the system: 5-deoxyribose; 5-Methylthio-D-ribose; Hydroquinone; Sodium; Ubiquinol-8; teichuronic acid (GlcA + GalNac, 45 repeating unit).
Boundary reactions, cytosol, both ways: 4,5-dihydroxy-2,3-pentanedione; Produced biomass; Peptidoglycan polymer (n-1 subunits).
Boundary reactions, extracellular space, both ways: meso-2,6-Diaminoheptanedioate; 4-Aminobenzoate; 4-Amino-5-hydroxymethyl-2-methylpyrimidine; 7-Aminoclonazepam; Tyr-194 of apo-glycogenin protein (primer for glycogen synthesis); Acetate; Acetaldehyde; N-acetyl-D-glucosamine; N-acetylneuraminate; Adenine; Adenosylcobalamin; L-alanine; L-alanyl-L-aspartate; L-alanyl-L-glutamine; L-alanyl-L-glutamate; L-alanylglycine; L-alanyl-L-histidine; L-alanyl-L-leucine; L-alanyl-L-threonine; 7-Amino Nitrozepam; L-arabinose; Arbutin; L-arginine; L-asparagine; L-aspartate; Biotin; calcium(2+); Cadmium; cellobiose; L-cysteinylglycine; Chloramphenicol; Chloride; Carbon dioxide; Co2+; Cu2+; L-cysteine; Clonazepam; Gemcitabine; 2,2-Difluorodeoxyuridine; Dephospho-CoA; Ethanol; formaldehyde; Fe2+; Fe3+; Folate; Formate; D-Fructose; Fumarate; D-Galactose; galactitol; D-Glucosamine; glycolaldehyde; D-glucose; D-glucuronate; L-glutamine; L-glutamate; Glycine; Glycyl-L-asparagine; Glycyl-L-aspartate; glycine betaine; Glycerol; Gly-Cys; Glycyl-L-glutamine; Glycyl-L-glutamate; glycogen, structure 2 (glycogenin-1,6-{7[1,4-Glc], 4[1,4-Glc]}); glycogen, structure 4 (glycogenin-1,6-{2[1,4-Glc], [1,4-Glc]}); glycogen, structure 5 (glycogenin-2[1,4-Glc]); Glycylleucine; Glycyl-L-methionine; Glycylphenylalanine; Glycylproline; Glycyl-L-tyrosine; proton; Water; Hydrogen sulfide; hyaluronan; hyaluronan degradation product 1; hyaluronan biosynthesis, precursor 1; Hg2+; L-histidine; Hypoxanthine; L-isoleucine; Chicory inulin; potassium; Kestose (2 fru, 1 glc inulin-type fructo-oligosaccharide); Kestopentaose (4 fru, 1 glc inulin-type fructo-oligosaccharide); Kestotetraose (3 fru, 1 glc inulin-type fructo-oligosaccharide); L-lactate; Lactulose; Lactose; L-leucine; L-lysine; Maltose; Maltohexaose; maltotriose; D-Mannose; mannotriose (beta-1,4); D-Methionine; L-methionine; L-methionyl-L-alanine; L-methionine-R-sulfoxide; L-Methionine Sulfoxide; magnesium; Mn2+; D-Mannitol; Menaquinone 7; Sodium; Nicotinate; Nicotinamide; Nitrosochloramphenicol; Ammonium; NMN; Nitrate; Nitrazepam, Benzalin, Neozepam; O2; Ornithine; Lead; L-phenylalanine; Protoheme; hydrogenphosphate; (R)-Pantothenate; L-proline; Putrescine; Pyridoxine; Ubiquinone-8; Raffinose; Riboflavin; Salicin; D-glucitol; sulfate; Spermidine; Stachyose; Succinate; Sucrose; Thiamin; L-threonine; trimethylamine; Trimethylamine N-oxide; Trehalose; L-tryptophan; L-tyrosine; uracil; Urea; L-valine; Xanthine; aldehydo-D-xylose; Zinc.

Genes: CN66_RS11335, CN66_RS08505, CN66_RS06830, CN66_RS11925, CN66_RS07215, CN66_RS13935, CN66_RS07205, CN66_RS13930, CN66_RS11930, CN66_RS07425, CN66_RS07610, CN66_RS07030, CN66_RS08310, CN66_RS08920, CN66_RS09130, CN66_RS10445, CN66_RS09050, CN66_RS11205, CN66_RS07275, CN66_RS08525, CN66_RS08385, CN66_RS04580, CN66_RS04765, CN66_RS04535, CN66_RS05475, CN66_RS05470, CN66_RS11330, CN66_RS04760, CN66_RS10450, CN66_RS06875, CN66_RS04510, CN66_RS09540, CN66_RS06035, CN66_RS13345, CN66_RS06085, CN66_RS04525, CN66_RS10170, CN66_RS06250, CN66_RS04575, CN66_RS04495, CN66_RS04470, CN66_RS04460, CN66_RS06025, CN66_RS04560, CN66_RS13785, CN66_RS13125, CN66_RS06590, CN66_RS07735, CN66_RS13270, CN66_RS07795, CN66_RS13445, CN66_RS12710, CN66_RS09815, CN66_RS05985, CN66_RS07740, CN66_RS13855, CN66_RS04550, CN66_RS07130, CN66_RS06940, CN66_RS04685, CN66_RS09680, CN66_RS03915, CN66_RS13170, CN66_RS05365, CN66_RS04540, CN66_RS10810, CN66_RS10970, CN66_RS13440, CN66_RS04480, CN66_RS04890, CN66_RS09280, CN66_RS09310, CN66_RS04485, CN66_RS10440, CN66_RS04515, CN66_RS13980, CN66_RS04475, CN66_RS04530, CN66_RS10830, CN66_RS04545, CN66_RS04500, CN66_RS08480, CN66_RS08470, CN66_RS04505, CN66_RS13735, CN66_RS05490, CN66_RS04520, CN66_RS04585, CN66_RS09545, CN66_RS04885, CN66_RS05465, CN66_RS12595, CN66_RS04595, CN66_RS04465, CN66_RS04490, CN66_RS04555, CN66_RS10165, CN66_RS12430, CN66_RS12435, CN66_RS12850, CN66_RS08315, CN66_RS04590, CN66_RS05915, CN66_RS08955, CN66_RS10525, CN66_RS06895, CN66_RS09055

Subsystem: Exchange/demand reaction